Exchange and demand reactions in an organism or community that the file does not name
Subsystem of 170 (SBRG/bigg_models), a genome-scale metabolic model of an organism or community that the file does not name. It holds 343 reactions.

Boundary reactions, extracellular, leaves the system: Adenosine; Adenosylcobalamin; silver; Agmatine; 2-Oxoglutarate; (R)-Propane-1,2-diol; (S)-Propane-1,2-diol; 1,4-alpha-D-glucan; 1,5-Diaminopentane; 2',3'-Cyclic AMP; 2',3'-Cyclic CMP; 2',3'-Cyclic GMP; 2',3'-Cyclic UMP; 2,3-diaminopropionate; meso-2,6-Diaminoheptanedioate; 2-Dehydro-3-deoxy-D-gluconate; 3,4-Dihydroxyphenylacetaldehyde; 3'-AMP; 3'-cmp; 3'-GMP; 3-hydroxycinnamic acid; 3-Hydroxypropanoate; 3-(3-hydroxy-phenyl)propionate; 3'-UMP; 4-Aminobutanoate; 4-Hydroxyphenylacetaldehyde; 5-Dehydro-D-gluconate; 5-Methylthio-D-ribose; L-alanine-D-glutamate; L-alanine-D-glutamate-meso-2,6-diaminoheptanedioate; L-alanine-D-glutamate-meso-2,6-diaminoheptanedioate-D-alanine; L-alanine-L-glutamate; Acetate; Acetoacetate; Acetaldehyde; N-Acetyl-D-galactosamine; N-Acetyl-D-galactosamine 1-phosphate; N-Acetyl-D-glucosamine; N-Acetyl-D-glucosamine 1-phosphate; N-Acetyl-D-mannosamine; N-Acetylmuramate; N-Acetylneuraminate; 4-Amino-4-deoxy-L-arabinose modified core oligosaccharide lipid A; O-Acetyl-L-serine; Adenine; beta-Alanine; D-Alanine; L-Alanine; D-Alanyl-D-alanine; D-Allose; Allantoin; AMP; N-Acetyl-D-glucosamine(anhydrous)N-Acetylmuramic acid; L-Arabinose; Arbutin; aerobactin minus Fe3; Aerobactin; L-Arginine; L-Ascorbate; L-Asparagine; arsenite; L-Aspartate; Biotin; Butyrate (n-C4:0); butanesulfonate; Cobinamide; Cob(I)alamin; Cadmium; Cys-Gly; Choline; N,N'-diacetylchitobiose; Citrate; Chloramphenicol; CMP; core oligosaccharide lipid A; core oligosaccharide lipid A diphosphate; coprogen; coprogen unloaded (no Fe(III)); L-Carnitine; D-Carnitine; Cytosine; Cu+; Hydrogen cyanide; Cyanate; D-Cysteine; L-Cysteine; Cytidine; Deoxyadenosine; dAMP; Decanoate (n-C10:0); dCMP; Deoxycytidine; Dodecanoate (n-C12:0); dGMP; Deoxyguanosine; Dihydroxyacetone; dIMP; Deoxyinosine; Dimethyl sulfide; Dimethyl sulfoxide; Dopamine; doxorubicin; dTMP; dUMP; Deoxyuridine; (enterobacterial common antigen)x4 core oligosaccharide lipid A; phosphoethanolamine KDO(2)-lipid (A); Enterochelin; Ethanolamine; ethanesulfonate; Ethanol; D-Fructose 6-phosphate; Formaldehyde; Fe(III)dicitrate; ferric 2,3-dihydroxybenzoylserine; Fe(III)hydroxamate; Fe(III)hydoxamate, unloaded; Ferrichrome; Ferrichrome minus Fe(III); Fe-enterobactin; ferroxamine; ferroxamine minus Fe(3); Formate; D-Fructose; fructoselysine; D-Fructuronate; L-Fucose; Fumarate; fusidic acid; D-Glucose 1-phosphate; sn-Glycero-3-phosphocholine; sn-Glycero-3-phosphoethanolamine; Glycerophosphoglycerol; sn-Glycero-3-phospho-1-inositol; Glycerophosphoserine; D-Glucose 6-phosphate; D-Galactose; beta D-Galactose; alpha-D-Galactose 1-phosphate; D-Galactarate; D-Galactonate; L-Galactonate; Galactitol; D-Galacturonate; D-Glucosamine; D-Glucosamine 6-phosphate; gamma-butyrobetaine; GDP; D-Gluconate; D-Glucarate.
Boundary reactions, extracellular, leaves the system: D-Glucuronate; D-Glucuronate 1-phosphate; L-Glutamine; L-Glutamate; Glycine; D-Glyceraldehyde; Glycine betaine; Glycerol; (R)-Glycerate; Glycerol 2-phosphate; Glycerol 3-phosphate; Glycolate; GMP; Guanosine; Oxidized glutathione; Reduced glutathione; GTP; Guanine; H2; Hydrogen peroxide; Hydrogen sulfide; hepta-acylated core oligosaccharide lipid A (E. coli); hepta-acylated KDO(2)-lipid (A); Hexadecanoate (n-C16:0); Hexadecenoate (n-C16:1); Hg2+; L-Histidine; L-Homoserine; Hexanoate (n-C6:0); Hypoxanthine; L-Idonate; L-Isoleucine; IMP; Indole; myo-Inositol; Inosine; Isethionic acid; KDO(2)-lipid IV(A); D-Lactate; L-Lactate; Lactose; L-Leucine; KDO(2)-lipid (A); cold adapted KDO(2)-lipid (A); Lipoate; L-Lysine; L-Lyxose; D-Malate; L-Malate; Maltose; Maltohexaose; Maltopentaose; Maltotriose; Maltotetraose; D-Mannose; D-Mannose 6-phosphate; 2(alpha-D-Mannosyl)-D-glycerate; Melibiose; Methanol; D-Methionine; L-Methionine; L-methionine-R-sulfoxide; L-Methionine Sulfoxide; minocycline; myo-Inositol hexakisphosphate; S-Methyl-L-methionine; D-Mannitol; methanesulfonate; Nitrous oxide; Nicotinate; NMN; Nitric oxide; Nitrite; Nitrate; novobiocin; (O16 antigen)x4 core oligosaccharide lipid A; Superoxide anion; octadecanoate (n-C18:0); octadecenoate (n-C18:1); octanoate (n-C8:0); Ornithine; Orotate; Phenylacetaldehyde; Phenethylamine; L-Phenylalanine; Protoheme; (R)-Pantothenate; Propionate (n-C3:0); Propanal; Phenylpropanoate; Phosphonate; L-Proline; L-Prolinylglycine; psicoselysine; O-Phospho-L-serine; Putrescine; Pyridoxamine; Pyridoxal; Pyridoxine; Pyruvate; Quinate; alpha-D-Ribose 5-phosphate; rifampin; D-Ribose; L-Rhamnose; D-Sorbitol; D-Serine; L-Serine; Shikimate; sulfur dioxide; Sulfite; Spermidine; Succinate; Sucrose; sulfoacetate; D-tartrate; L-tartrate; Taurine; Thiocyanate; Thiamin; L-Threonine; L-Threonine O-3-phosphate; Thymine; Thymidine; trimethylamine; Trimethylamine N-oxide; Trehalose; L-Tryptophan; Thiosulfate; tetradecanoate (n-C14:0); tetradecenoate (n-C14:1); tetracycline; Tyramine; L-Tyrosine; Phosphotyrosine; UDP-N-acetyl-D-glucosamine; UDP-N-acetyl-D-galactosamine; UDPglucose; UDPgalactose; UDP-D-glucuronate; UMP; Uracil; Urea; Uridine; L-Valine; Xanthine; Xanthosine 5'-phosphate; Xanthosine; D-Xylose; L-Xylulose.
Boundary reactions, extracellular, leaves the system: 3 Hydroxyphenylacetic acid; O6 antigen x4 core oligosaccharide lipid A; 4 Hydroxyphenylacetic acid; 3 Nitrotyramine; 6 Aminopenicillanic acid; Penicillin G; Phenylacetic acid; Salicin; D Galactosamine; Raffinose; D-Arabinose; 4-Hydroxyphenylacetate.
Boundary reactions, cytosol, leaves the system: p-Cresol; 5'-deoxyribose; Aminoacetaldehyde; S-Adenosyl-4-methylthio-2-oxobutanoate; (2R,4S)-2-methyl-2,3,3,4-tetrahydroxytetrahydrofuran; Oxamate.
Boundary reactions, extracellular, both ways: Calcium; Chloride; CO2; Co2+; Cu2+; Fe2+; Fe3+; D-Glucose; H+; H2O; potassium; magnesium; Mn2+; Molybdate; Sodium; Ammonium; nickel; O2; Phosphate; Selenate; selenite; Sulfate; tungstate; Zinc.
Boundary reactions, periplasm, leaves the system: 2 3 2'3' Tetrakis beta hydroxymyristoyl D glucosaminyl 1 6 beta D glucosamine 1 4' bisphosphate.